Nwino SBML fbc format (chaplenf/microBiome-v2.1): Valine, leucine and isoleucine biosynthesis
Organism: an organism or community that the file does not name
13 reactions and 8 genes.
The model file names no subsystems; reactions are grouped by the subsystem or pathway that their identifiers have in BiGG, VMH, KEGG or MetaCyc, so a group may be only a fragment of its pathway.

1. (R)-2-Methylmalate hydro-lyase (rxn02749), EC 4.2.1.35
   D-Citramalate <=> H2O + Citraconate  (cytosol)

2. rxn02751
   H2O + Citraconate <=> D-erythro-3-Methylmalate  (cytosol)

3. rxn00735, EC 1.1.1.85
   NAD + D-erythro-3-Methylmalate => NADH + CO2 + 2-Oxobutyrate  (cytosol)

4. L-Valine:pyruvate aminotransferase (rxn00904), EC 2.6.1.66
   Pyruvate + L-Valine <=> L-Alanine + 3-Methyl-2-oxobutanoate  (cytosol)
   Genes: GAP_FILLING

5. 3-Carboxy-3-hydroxy-4-methylpentanoate 3-methyl-2-oxobutanoate-lyase (rxn00902), EC 2.3.3.13, 4.1.3.12
   H2O + Acetyl-CoA + 3-Methyl-2-oxobutanoate => CoA + H+ + 2-Isopropylmalate  (cytosol)
   Genes: peg__SBML_DOT__1993 or peg__SBML_DOT__2576

6. 2-Isopropylmalate hydro-lyase (rxn02789), EC 4.2.1.33
   2-Isopropylmalate <=> H2O + 2-Isopropylmaleate  (cytosol)
   Genes: peg__SBML_DOT__2865 or peg__SBML_DOT__2870

7. 3-Isopropylmalate hydro-lyase (rxn02811), EC 4.2.1.33
   3-Isopropylmalate <=> H2O + 2-Isopropylmaleate  (cytosol)
   Genes: peg__SBML_DOT__2865 and peg__SBML_DOT__2870

8. (R)-2,3-Dihydroxy-3-methylpentanoate hydro-lyase (rxn03437), EC 4.2.1.9
   2,3-Dihydroxy-3-methylvalerate => H2O + 3MOP  (cytosol)
   Genes: peg__SBML_DOT__683

9. 3-Isopropylmalate:NAD+ oxidoreductase (rxn03062), EC 1.1.1.85
   NAD + 3-Isopropylmalate <=> NADH + H+ + 2-isopropyl-3-oxosuccinate  (cytosol)
   Genes: peg__SBML_DOT__2874

10. 2-Oxo-4-methyl-3-carboxypentanoate decarboxylation (rxn01208)
   H+ + 2-isopropyl-3-oxosuccinate => CO2 + 4MOP  (cytosol)
   Genes: none (spontaneous)

11. (S)-2-Aceto-2-hydroxybutanoate:NADP+ oxidoreductase (isomerizing) (rxn03436), EC 1.1.1.86, 5.4.99.3
   2-Aceto-2-hydroxybutanoate <=> (R)-3-Hydroxy-3-methyl-2-oxopentanoate  (cytosol)
   Genes: peg__SBML_DOT__2578

12. (R)-2,3-Dihydroxy-3-methylpentanoate:NADP+ oxidoreductase (rxn03435), EC 1.1.1.86
   NADP + 2,3-Dihydroxy-3-methylvalerate <=> NADPH + H+ + (R)-3-Hydroxy-3-methyl-2-oxopentanoate  (cytosol)
   Genes: peg__SBML_DOT__2578

13. (R)-2,3-Dihydroxy-3-methylbutanoate:NADP+ oxidoreductase (rxn03068), EC 1.1.1.86
   NADP + 2,3-Dihydroxy-isovalerate <=> NADPH + H+ + 2-Oxo-3-hydroxyisovalerate  (cytosol)
   Genes: peg__SBML_DOT__2578